1324352.13 (emmamglass/ProbioticsAndWomensHealth): Chlorocyclohexane and chlorobenzene degradation
Organism: Chryseobacterium gallinarum
6 reactions and 8 genes.
The model file names no subsystems; reactions are grouped by the subsystem or pathway that their identifiers have in BiGG, VMH, KEGG or MetaCyc, so a group may be only a fragment of its pathway.
The model names genes by KEGG entries, such as srub:C2R22_03425. These are probably homologs, not this organism's own genes.

reaction | equation | compartment | EC | gene rule | PMID
rxn38509_c: 4-carboxymethylenebut-2-en-4-olide lactonohydrolase | trans-4-Carboxymethylenebut-2-en-4-olide + H2O <=> Maleylacetate + H+ | cytosol | 3.1.1.45 | srub:C2R22_03425 or dpg:DESPIGER_0862 or thc:TCCBUS3UF1_17280 or llu:AKJ09_01258 | -
rxn38059_c: 4-Carboxymethylenebut-2-en-4-olide lactonohydrolase | 4-Carboxymethylenebut-2-en-4-olide + H2O <=> H+ + Maleylacetate | cytosol | 3.1.1.45 | srub:C2R22_03425 or dpg:DESPIGER_0862 or thc:TCCBUS3UF1_17280 or llu:AKJ09_01258 | -
rxn04650_c: 4-carboxymethylenebut-2-en-4-olide lactonohydrolase | 2,5-Dichloro-carboxymethylenebut-2-en-4-olide + H2O => 2,5-Dichloro-4-oxohex-2-enedioate + H+ | cytosol | 3.1.1.45 | srub:C2R22_03425 or dpg:DESPIGER_0862 or thc:TCCBUS3UF1_17280 or llu:AKJ09_01258 | -
rxn15998_c: 2,3,5-trichlorodienelactone lactonohydrolase | 2,3,5-Trichlorodienelactone + H2O => 2,3,5-Trichloromaleylacetate + H+ | cytosol | 3.1.1.45 | srub:C2R22_03425 or dpg:DESPIGER_0862 or thc:TCCBUS3UF1_17280 or llu:AKJ09_01258 | -
rxn03800_c: Protoanemonin lactonohydrolase | Protoanemonin + H2O <=> cis-Acetylacrylate + H+ | cytosol | 3.1.1.45 | srub:C2R22_03425 or dpg:DESPIGER_0862 or thc:TCCBUS3UF1_17280 or llu:AKJ09_01258 | -
rxn03599_c: Chloroacetic acid halidohydrolase | H2O + Chloroacetic acid <=> H+ + Cl- + Glycolate | cytosol | 3.8.1.2, 3.8.1.3 | hmi:soil367_14890 or salq:SYNTR_2274 or falb:HYN59_01285 or fin:KQS_02750 | -